One subsystem of AGORA2 Salmonella enterica subsp enterica serovar Heidelberg str 41565, a genome-scale metabolic model of Salmonella enterica subsp enterica serovar Heidelberg str 41565, version 2.01: 7 reactions and 8 genes.

1. alpha-L-fucoside fucohydrolase
   alpha-L-Fucoside + H2O ⇌ L-fucose + alcohol  (cytosol)
   Genes: WP_000024778.1

2. CMP-N-acetylneuraminate:alpha-N-acetylneuraminyl-2,3-beta-D-galactoside alpha-2,8-N-acetylneuraminyltransferase
   CMP-N-acetyl-beta-neuraminate(2-) + alpha-N-acetylneuraminosyl-(2->3)-beta-D-galactosyl-(1->4)-beta-D-glucosylceramide(1-) ⇌ CMP + GD3 + H+  (cytosol)
   Genes: SEEH1565_RS41085 or WP_000348076.1

3. CMP-N-acetylneuraminate:alpha-N-acetylneuraminyl-2,3-beta-D-galactoside alpha-2,8-N-acetylneuraminyltransferase
   alpha-N-Acetylneuraminyl-2,3-beta-D-galactosyl-R + CMP-N-acetyl-beta-neuraminate(2-) ⇌ alpha-N-Acetylneuraminyl-2,8-alpha-N-acetylneuraminyl-2,3-beta-D- galactosyl-R + CMP + H+  (cytosol)
   Genes: WP_000348076.1 or SEEH1565_RS41085

4. Acylneuraminyl hydrolase
   N-acetylneuraminate + GT1b ⇌ GQ1 + H2O  (cytosol)
   Genes: WP_000871543.1 or SEEH1565_RS36195

5. Acylneuraminyl hydrolase
   N-acetylneuraminate + D-galactosyl-N-acylsphingosine + H+ ⇌ N-Acetylneuraminyl-Galactosylceramide + H2O  (cytosol)
   Genes: WP_000871543.1 or SEEH1565_RS36195

6. Dolichyl-beta-D-mannosyl-phosphate dolichylphosphohydrolase
   Dolichyl phosphate D-mannose, human liver homolog + 10 H2O ⇌ dolichyl phosphate(2-) + 10 H+ + 10 D-Mannose  (cytosol)
   Genes: WP_000595626.1

7. UDP-alpha-D-galactose:D-galactosyl-(1->4)-beta-D-glucosyl-R 3-beta-galactosyltransferase
   D-Galactosyl-1,4-beta-D-glucosyl-R + UDP-D-galactose(2-) ⇌ D-Galactosyl-1,3-beta-D-galactosyl-1,4-beta-D-glucosyl-R + H+ + UDP  (cytosol)
   Genes: SEEH1565_RS36565 or WP_000741216.1

Genes: WP_000024778.1, SEEH1565_RS41085, WP_000348076.1, WP_000871543.1, SEEH1565_RS36195, WP_000595626.1, SEEH1565_RS36565, WP_000741216.1

Subsystem: N-glycan degradation